Cardiolipin Biosynthesis CL(i-13:0/19:0/21:0/25:0) (SMP0245572)

Organism: Homo sapiens
Category: Metabolite Pathway / Metabolic

Summary
Cardiolipin (CL) is an important component of the inner mitochondrial membrane where it constitutes about 20% of the total lipid composition. It is essential for the optimal function of numerous enzymes that are involved in mitochondrial energy metabolism (Wikipedia). Cardiolipin biosynthesis occurs mainly in the mitochondria, but there also exists an alternative synthesis route for CDP-diacylglycerol that takes place in the endoplasmic reticulum. This second route may supplement this pathway. All membrane-localized enzymes are coloured dark green in the image. First, dihydroxyacetone phosphate (or glycerone phosphate) from glycolysis is used by the cytosolic enzyme glycerol-3-phosphate dehydrogenase [NAD(+)] to synthesize sn-glycerol 3-phosphate. Second, the mitochondrial outer membrane enzyme glycerol-3-phosphate acyltransferase esterifies an acyl-group to the sn-1 position of sn-glycerol 3-phosphate to form 1-acyl-sn-glycerol 3-phosphate (lysophosphatidic acid or LPA). Third, the enzyme 1-acyl-sn-glycerol-3-phosphate acyltransferase converts LPA into phosphatidic acid (PA or 1,2-diacyl-sn-glycerol 3-phosphate) by esterifying an acyl-group to the sn-2 position of the glycerol backbone. PA is then transferred to the inner mitochondrial membrane to continue cardiolipin synthesis. Fourth, magnesium-dependent phosphatidate cytidylyltransferase catalyzes the conversion of PA into CDP-diacylglycerol. Fifth, CDP-diacylglycerol--glycerol-3-phosphate 3-phosphatidyltransferase synthesizes phosphatidylglycerophosphate (PGP). Sixth, phosphatidylglycerophosphatase and protein-tyrosine phosphatase dephosphorylates PGP to form phosphatidylglycerol (PG). Last, cardiolipin synthase catalyzes the synthesis of cardiolipin by transferring a phosphatidyl group from a second CDP-diacylglycerol to PG. It requires a divalent metal cation cofactor.

Reactions among these elements
1. Dihydroxyacetone phosphate + NADH => Glycerol 3-phosphate + NAD; catalyst: Glycerol-3-phosphate dehydrogenase [NAD(+)], cytoplasmic (GPD1)
2. Isotridecanoyl-CoA + Glycerol 3-phosphate => Coenzyme A + LysoPA(i-13:0/0:0); catalyst: Glycerol-3-phosphate acyltransferase (GPAM)

Proteins
Glycerol-3-phosphate dehydrogenase [NAD(+)], cytoplasmic (GPD1, P21695); 1-Acyl-sn-glycerol-3-phosphate acyltransferase epsilon (AGPAT5, Q9NUQ2); Phosphatidate cytidylyltransferase 2 (CDS2, O95674); CDP-diacylglycerol--glycerol-3-phosphate 3-phosphatidyltransferase, mitochondrial (PGS1, Q32NB8); Phosphatidylglycerophosphatase and protein-tyrosine phosphatase 1 (PTPMT1, Q8WUK0); Cardiolipin synthase (CRLS1, Q9UJA2); Glycerol-3-phosphate acyltransferase

Genes in the diagram
GPAM

Metabolites
Coenzyme A; Cytidine monophosphate; Cytidine triphosphate; Dihydroxyacetone phosphate; Glycerol 3-phosphate; Hydrogen Ion; Isotridecanoyl-CoA; LysoPA(i-13:0/0:0); NAD; NADH; Nonadecanoyl-CoA; PG(16:0/16:0); Phosphate; Pyrophosphate; Water

References
PMID 16678169, PMID 21173190, PMID 22409430, PMID 18238778, PMID 24549054, PMID 7772607, PMID 14702039, PMID 17974005